# Nucleotide metabolism - Marinitoga aeolica
KEGG pathway maeo01232
Organism: Marinitoga aeolica (Prokaryotes > Bacteria > Thermotogota > Marinitoga)
Genes are placed on KEGG's reference pathway by orthology. The organism may not use every step.
Only part of this genome's gene assignments is listed here.
Class: Pathway map

Guanine ribonucleotide biosynthesis, IMP => GDP,GTP (module M00050, complete in this genome)
1) IMP => Xanthosine 5'-phosphate. IMP + NAD+ + H2O <=> Xanthosine 5'-phosphate + NADH + H+ (R01130, EC 1.1.1.205). Catalysed by IMP dehydrogenase: guaB (JRV97_10535).
2) Xanthosine 5'-phosphate => GMP. ATP + Xanthosine 5'-phosphate + Ammonia <=> AMP + Diphosphate + GMP (R01230, EC 6.3.5.2). Catalysed by GMP synthase (glutamine-hydrolysing): guaA (JRV97_10540). Alternatively: ATP + Xanthosine 5'-phosphate + L-Glutamine + H2O <=> AMP + Diphosphate + GMP + L-Glutamate (R01231, EC 6.3.5.2). Catalysed by GMP synthase (glutamine-hydrolysing): guaA.
3) GMP <=> GDP. ATP + GMP <=> ADP + GDP (R00332, EC 2.7.4.8). Catalysed by guanylate kinase: gmk (JRV97_02970).
4) GDP <=> GTP. ATP + GDP <=> ADP + GTP (R00330, EC 2.7.4.6). Catalysed by nucleoside-diphosphate kinase: ndk (JRV97_02245).

Deoxyribonucleotide biosynthesis, ADP/GDP/CDP/UDP => dATP/dGTP/dCTP/dUTP (module M00053, partly present)
1) ADP => dADP. Reaction R02017.
2) dADP <=> dATP. ATP + dADP <=> ADP + dATP (R01137, EC 2.7.4.6). Catalysed by nucleoside-diphosphate kinase: ndk.
3) New starting compound: GDP => dGDP. Reaction R02019.
4) dGDP <=> dGTP. ATP + dGDP <=> ADP + dGTP (R01857, EC 2.7.4.6). Catalysed by nucleoside-diphosphate kinase: ndk.
5) New starting compound: CDP => dCDP. Reaction R02024.
6) dCDP <=> dCTP. ATP + dCDP <=> ADP + dCTP (R02326, EC 2.7.4.6). Catalysed by nucleoside-diphosphate kinase: ndk.
7) New starting compound: UDP <=> dUDP. Reaction R02018.
8) dUDP <=> dUTP. ATP + dUDP <=> ADP + dUTP (R02331, EC 2.7.4.6). Catalysed by nucleoside-diphosphate kinase: ndk.

Adenine ribonucleotide degradation, AMP => Urate (module M00958, partly present)
1) AMP => IMP. Reaction R00181.
2) IMP => Inosine. IMP + H2O <=> Inosine + Orthophosphate (R01126, EC 3.1.3.5). Catalysed by 5'/3'-nucleotidase: surE (JRV97_09690).
3) From the substrate of step 1: AMP => Adenosine. AMP + H2O <=> Adenosine + Orthophosphate (R00183, EC 3.1.3.5). Catalysed by 5'/3'-nucleotidase: surE.
4) Adenosine => Inosine. Adenosine + H2O <=> Inosine + Ammonia (R01560, EC 3.5.4.4). Catalysed by purine-nucleoside/S-methyl-5'-thioadenosine phosphorylase / adenosine deaminase: pgeF (JRV97_06395).
5) Inosine <=> Hypoxanthine. Inosine + Orthophosphate <=> Hypoxanthine + alpha-D-Ribose 1-phosphate (R01863, EC 2.4.2.1). Catalysed by purine-nucleoside phosphorylase: JRV97_05260; purine-nucleoside phosphorylase: deoD (JRV97_08405); purine-nucleoside/S-methyl-5'-thioadenosine phosphorylase / adenosine deaminase: pgeF.
6) Hypoxanthine => Xanthine. Reaction R01768 or R01769.
7) Xanthine => Urate. Reaction R02103 or R02107.

Guanine ribonucleotide degradation, GMP => Urate (module M00959, partly present)
1) GMP => Guanosine. GMP + H2O <=> Guanosine + Orthophosphate (R01227, EC 3.1.3.5). Catalysed by 5'/3'-nucleotidase: surE.
2) Guanosine <=> Guanine. Guanosine + Orthophosphate <=> Guanine + alpha-D-Ribose 1-phosphate (R02147, EC 2.4.2.1). Catalysed by purine-nucleoside phosphorylase: JRV97_05260; purine-nucleoside phosphorylase: deoD; purine-nucleoside/S-methyl-5'-thioadenosine phosphorylase / adenosine deaminase: pgeF.
3) Guanine => Xanthine. Reaction R01676.
4) Xanthine => Urate. Reaction R02103 or R02107.

Further reactions
* dTMP => dTDP. ATP + dTMP <=> ADP + dTDP (R02094, EC 2.7.4.9). Catalysed by dTMP kinase: tmk (JRV97_06010).
* dTDP <=> dTTP. ATP + dTDP <=> ADP + dTTP (R02093, EC 2.7.4.6). Catalysed by nucleoside-diphosphate kinase: ndk.
* ADP <=> ATP. ATP + NDP <=> ADP + Nucleoside triphosphate (R00331, EC 2.7.4.6). Catalysed by nucleoside-diphosphate kinase: ndk.
* UDP <=> UTP. ATP + UDP <=> ADP + UTP (R00156, EC 2.7.4.6). Catalysed by nucleoside-diphosphate kinase: ndk.
* CTP <=> CDP. ATP + CDP <=> ADP + CTP (R00570, EC 2.7.4.6). Catalysed by nucleoside-diphosphate kinase: ndk.
* Adenine => Hypoxanthine. Adenine + H2O <=> Hypoxanthine + Ammonia (R01244, EC 3.5.4.2). Catalysed by adenine deaminase: ade (JRV97_04560).
* Hypoxanthine => IMP. IMP + Diphosphate <=> Hypoxanthine + 5-Phospho-alpha-D-ribose 1-diphosphate (R01132, EC 2.4.2.8). Catalysed by hypoxanthine phosphoribosyltransferase: hpt (JRV97_05265).
* dGMP => Deoxyguanosine. dGMP + H2O <=> Deoxyguanosine + Orthophosphate (R01968, EC 3.1.3.5). Catalysed by 5'/3'-nucleotidase: surE.
* Deoxyguanosine <=> Guanine. Deoxyguanosine + Orthophosphate <=> Guanine + 2-Deoxy-D-ribose 1-phosphate (R01969, EC 2.4.2.1). Catalysed by purine-nucleoside phosphorylase: JRV97_05260; purine-nucleoside phosphorylase: deoD.
* Guanine => GMP. GMP + Diphosphate <=> Guanine + 5-Phospho-alpha-D-ribose 1-diphosphate (R01229, EC 2.4.2.8). Catalysed by hypoxanthine phosphoribosyltransferase: hpt.
* dGMP <=> dGDP. ATP + dGMP <=> ADP + dGDP (R02090, EC 2.7.4.8). Catalysed by guanylate kinase: gmk.
* Cytosine => Uracil. Cytosine + H2O <=> Uracil + Ammonia (R00974, EC 3.5.4.1). Catalysed by cytosine/creatinine deaminase: JRV97_03045.
* Uracil => UMP. UMP + Diphosphate <=> Uracil + 5-Phospho-alpha-D-ribose 1-diphosphate (R00966, EC 2.4.2.9). Catalysed by uracil phosphoribosyltransferase: upp (JRV97_02440).
* UMP => Uridine. UMP + H2O <=> Uridine + Orthophosphate (R00963, EC 3.1.3.5). Catalysed by 5'/3'-nucleotidase: surE.
* Uridine => UMP. ATP + Uridine <=> ADP + UMP (R00964, EC 2.7.1.48). Catalysed by uridine kinase: JRV97_02150, JRV97_06340.
* Uridine => UMP. GTP + Uridine <=> GDP + UMP (R00968, EC 2.7.1.48). Catalysed by uridine kinase: JRV97_02150, JRV97_06340.
* CMP => Cytidine. CMP + H2O <=> Cytidine + Orthophosphate (R00511, EC 3.1.3.5). Catalysed by 5'/3'-nucleotidase: surE.
* Cytidine => CMP. ATP + Cytidine <=> ADP + CMP (R00513, EC 2.7.1.48). Catalysed by uridine kinase: JRV97_02150, JRV97_06340.
* Cytidine => CMP. GTP + Cytidine <=> GDP + CMP (R00517, EC 2.7.1.48). Catalysed by uridine kinase: JRV97_02150, JRV97_06340.
* dUMP => dUDP. ATP + dUMP <=> ADP + dUDP (R02098, EC 2.7.4.9). Catalysed by dTMP kinase: tmk.
* dUMP => Deoxyuridine. dUMP + H2O <=> Deoxyuridine + Orthophosphate (R02102, EC 3.1.3.5). Catalysed by 5'/3'-nucleotidase: surE.
* Deoxyuridine => dUMP. ATP + Deoxyuridine <=> ADP + dUMP (R02099, EC 2.7.1.21). Catalysed by thymidine kinase: JRV97_11530.
* dCMP => Deoxycytidine. dCMP + H2O <=> Deoxycytidine + Orthophosphate (R01664, EC 3.1.3.5). Catalysed by 5'/3'-nucleotidase: surE.
* Deoxycytidine => dCMP. ATP + Deoxycytidine <=> ADP + dCMP (R01666, EC 2.7.1.74). Catalysed by deoxyadenosine/deoxycytidine kinase: JRV97_09635.
* dTMP => Thymidine. dTMP + H2O <=> Thymidine + Orthophosphate (R01569, EC 3.1.3.5). Catalysed by 5'/3'-nucleotidase: surE.
* Thymidine => dTMP. ATP + Thymidine <=> ADP + dTMP (R01567, EC 2.7.1.21). Catalysed by thymidine kinase: JRV97_11530.
* dTTP => dTMP. dTTP + H2O <=> dTMP + Diphosphate (R11323, EC 3.6.1.-). Catalysed by nucleoside triphosphate pyrophosphatase: maf (JRV97_05415).
* Adenosine <=> Adenine. Adenosine + Orthophosphate <=> Adenine + alpha-D-Ribose 1-phosphate (R01561, EC 2.4.2.1). Catalysed by purine-nucleoside phosphorylase: JRV97_05260; purine-nucleoside phosphorylase: deoD; purine-nucleoside/S-methyl-5'-thioadenosine phosphorylase / adenosine deaminase: pgeF.
* Xanthine => Xanthosine 5'-phosphate. Xanthosine 5'-phosphate + Diphosphate <=> Xanthine + 5-Phospho-alpha-D-ribose 1-diphosphate (R02142, EC 2.4.2.8). Catalysed by hypoxanthine phosphoribosyltransferase: hpt.
* Xanthosine 5'-phosphate => Xanthosine. Xanthosine 5'-phosphate + H2O <=> Xanthosine + Orthophosphate (R02719, EC 3.1.3.5). Catalysed by 5'/3'-nucleotidase: surE.
* Xanthosine <=> Xanthine. Xanthosine + Orthophosphate <=> Xanthine + alpha-D-Ribose 1-phosphate (R02297, EC 2.4.2.1). Catalysed by purine-nucleoside phosphorylase: JRV97_05260; purine-nucleoside phosphorylase: deoD.
* UTP => UMP. UTP + H2O <=> UMP + Diphosphate (R00662, EC 3.6.1.-). Catalysed by nucleoside triphosphate pyrophosphatase: maf.
* CTP => CMP. CTP + H2O <=> CMP + Diphosphate (R00515, EC 3.6.1.-). Catalysed by nucleoside triphosphate pyrophosphatase: maf.
* XTP => Xanthosine 5'-phosphate. XTP + H2O <=> Xanthosine 5'-phosphate + Diphosphate (R02720, EC 3.6.1.66). Catalysed by XTP/dITP diphosphohydrolase: rdgB (JRV97_07720).
* dIDP <=> dITP. ATP + dIDP <=> ADP + dITP (R03530, EC 2.7.4.6). Catalysed by nucleoside-diphosphate kinase: ndk.
* dITP => 2'-Deoxyinosine 5'-phosphate. dITP + H2O <=> 2'-Deoxyinosine 5'-phosphate + Diphosphate (R03531, EC 3.6.1.66). Catalysed by XTP/dITP diphosphohydrolase: rdgB.
* 2'-Deoxyinosine 5'-phosphate => Deoxyinosine. 2'-Deoxyinosine 5'-phosphate + H2O <=> Deoxyinosine + Orthophosphate (R12958, EC 3.1.3.5). Catalysed by 5'/3'-nucleotidase: surE.
* Deoxyinosine <=> Hypoxanthine. Deoxyinosine + Orthophosphate <=> Hypoxanthine + 2-Deoxy-D-ribose 1-phosphate (R02748, EC 2.4.2.1). Catalysed by purine-nucleoside phosphorylase: JRV97_05260; purine-nucleoside phosphorylase: deoD.
* IDP <=> ITP. ATP + IDP <=> ADP + ITP (R00722, EC 2.7.4.6). Catalysed by nucleoside-diphosphate kinase: ndk.
* dAMP => Deoxyadenosine. dAMP + H2O <=> Deoxyadenosine + Orthophosphate (R02088, EC 3.1.3.5). Catalysed by 5'/3'-nucleotidase: surE.
* Deoxyadenosine => dAMP. ATP + Deoxyadenosine <=> ADP + dAMP (R02089, EC 2.7.1.76). Catalysed by deoxyadenosine/deoxycytidine kinase: JRV97_09635.
* Deoxyadenosine <=> Adenine. Deoxyadenosine + Orthophosphate <=> Adenine + 2-Deoxy-D-ribose 1-phosphate (R02557, EC 2.4.2.1). Catalysed by purine-nucleoside phosphorylase: JRV97_05260; purine-nucleoside phosphorylase: deoD.

Modules complete in this genome
* Adenine ribonucleotide biosynthesis, IMP => ADP,ATP (M00049)
* Guanine ribonucleotide biosynthesis, IMP => GDP,GTP (M00050)
